Redox Metabolism in an organism or community that the file does not name
Subsystem of SRR9222236.asm1 (Gibbons-Lab/2021_microbiome_course_data), a genome-scale metabolic model of an organism or community that the file does not name. It holds 4 reactions and 4 genes.
The model file names no subsystems; reactions are grouped by the subsystem or pathway that their identifiers have in BiGG, VMH, KEGG or MetaCyc, so a group may be only a fragment of its pathway.

1. Aldehyde dehydrogenase  formaldehyde  NAD, EC 1.2.1.46
   Formaldehyde + H2O + NAD+ -> Formate + 2 H+ + NADH  (cytosol)
   Genes: k79_99_63

2. Nitronate Monooxygenase
   Ethanolamine + Reduced FMN + O2 -> Acetaldehyde + FMN C17H19N4O9P + Nitrite + 6 H+  (cytosol)
   Genes: k79_17_9

3. CMCBTFL
   Carboxymycobactin T (R=8 carbon, final carbon is carboxyl group) [cytosol] + Iron (Fe3+) [extracellular space] -> Iron(III) chelated carboxymycobactin T (R=8 carbon, final carbon is carboxyl group) [cytosol]
   Genes: k79_129_56 and k79_53_4

4. CMCBTFU
   Iron(III) chelated carboxymycobactin T (R=8 carbon, final carbon is carboxyl group) -> Carboxymycobactin T (R=8 carbon, final carbon is carboxyl group) + Iron (Fe3+) + H+  (cytosol)
   Genes: k79_129_56 and k79_53_4